# Butanoate metabolism - Mycobacterium tuberculosis Haarlem/NITR202
KEGG pathway mtuh00650
Organism: Mycobacterium tuberculosis Haarlem/NITR202 (Prokaryotes > Bacteria > Actinomycetota > Mycobacterium)
The steps and any description are KEGG's general ones. This genome's genes are matched to them by orthology.
Class: Metabolism > Carbohydrate metabolism

[Reactions]
* Acetyl-CoA <=> Acetoacetyl-CoA. 2 Acetyl-CoA <=> CoA + Acetoacetyl-CoA (R00238, EC 2.3.1.9). Catalysed by acetyl-CoA C-acetyltransferase: I917_01760, I917_06045, I917_13250, I917_24720.
* Succinate semialdehyde => Succinate. Succinate semialdehyde + NAD+ + H2O <=> Succinate + NADH + H+ (R00713, EC 1.2.1.16). Catalysed by succinate-semialdehyde dehydrogenase / glutarate-semialdehyde dehydrogenase: gabD1 (I917_01690), gabD2 (I917_12295).
* Succinate semialdehyde => Succinate. Succinate semialdehyde + NADP+ + H2O <=> Succinate + NADPH + H+ (R00714, EC 1.2.1.16, 1.2.1.79). Catalysed by succinate-semialdehyde dehydrogenase / glutarate-semialdehyde dehydrogenase: gabD1, gabD2.
* Acetoacetate <=> Acetoacetyl-CoA. Succinyl-CoA + Acetoacetate <=> Succinate + Acetoacetyl-CoA (R00410, EC 2.8.3.5). Catalysed by 3-oxoacid CoA-transferase subunit B: I917_17665.
* Succinate <=> Fumarate. Quinone + Succinate <=> Hydroquinone + Fumarate (R02164, EC 1.3.5.1). Catalysed by succinate dehydrogenase flavoprotein subunit: sdhA (I917_01785); succinate dehydrogenase iron-sulfur subunit: I917_01780; succinate dehydrogenase cytochrome b subunit: I917_23320; succinate dehydrogenase membrane anchor subunit: I917_23325; succinate dehydrogenase iron-sulfur subunit: I917_11010; succinate dehydrogenase subunit C: I917_11015; succinate dehydrogenase subunit D: I917_11020.
* Pyruvate => (S)-2-Acetolactate. (S)-2-Acetolactate + CO2 <=> 2 Pyruvate (R00226, EC 2.2.1.6). Catalysed by acetolactate synthase I/II/III large subunit: I917_24615.
* Pyruvate => Acetyl-CoA. 2 Reduced ferredoxin + Acetyl-CoA + CO2 + 2 H+ <=> 2 Oxidized ferredoxin + Pyruvate + CoA (R01196, EC 1.2.7.11). Catalysed by 2-oxoglutarate/2-oxoacid ferredoxin oxidoreductase subunit alpha: I917_17330.
* Butanal => Butanoyl-CoA. Butanal + CoA + NAD+ <=> Butanoyl-CoA + NADH + H+ (R01172, EC 1.2.1.10). Catalysed by acetaldehyde dehydrogenase: I917_24810.
* Crotonoyl-CoA <=> (S)-3-Hydroxybutanoyl-CoA. (S)-3-Hydroxybutanoyl-CoA <=> Crotonoyl-CoA + H2O (R03026, EC 4.2.1.17). Catalysed by enoyl-CoA hydratase: I917_10450, I917_17560, I917_21335; 3-hydroxyacyl-CoA dehydrogenase / enoyl-CoA hydratase / 3-hydroxybutyryl-CoA epimerase: I917_06050.
* (S)-3-Hydroxybutanoyl-CoA <=> Acetoacetyl-CoA. (S)-3-Hydroxybutanoyl-CoA + NAD+ <=> Acetoacetyl-CoA + NADH + H+ (R01975, EC 1.1.1.35). Catalysed by 3-hydroxyacyl-CoA dehydrogenase / enoyl-CoA hydratase / 3-hydroxybutyryl-CoA epimerase: I917_06050.
* (S)-3-Hydroxybutanoyl-CoA <=> Acetoacetyl-CoA. (S)-3-Hydroxybutanoyl-CoA + NADP+ <=> Acetoacetyl-CoA + NADPH + H+ (R01976, EC 1.1.1.157). Catalysed by 3-hydroxybutyryl-CoA dehydrogenase: I917_03355, I917_12165.
* (S)-3-Hydroxybutanoyl-CoA <=> (R)-3-Hydroxybutanoyl-CoA (R03276, EC 5.1.2.3). Catalysed by 3-hydroxyacyl-CoA dehydrogenase / enoyl-CoA hydratase / 3-hydroxybutyryl-CoA epimerase: I917_06050.
